One subsystem of Path2Models BMID000000142165, a genome-scale metabolic model of Chlamydia trachomatis IU888: 4 reactions and 4 genes.
The model assigns no subsystems; reactions are grouped by the KEGG pathway of their KEGG reaction, so a group may be only a fragment of its pathway. Arrows are two-way because the pipeline did not curate directions.

- H(+) + butanoyl-CoA + NADPH ⇌ butanal + CoA + NADP(+) in the intracellular. butanal:NADP+ oxidoreductase (CoA-acylating) (EC 1.2.1.10, 1.2.1.57), no gene assigned. KEGG R01173.
- H(+) + butanal + NADPH ⇌ butan-1-ol + NADP(+) in the intracellular. R03545 (EC 1.1.1.-), no gene assigned. KEGG R03545.
- CoA + pyruvate ⇌ acetyl-CoA(4-) + formate in the intracellular. Acetyl-CoA:formate C-acetyltransferase (EC 1.97.1.4, 2.3.1.54), encoded by BN442_2451 or BN442_2461 or BN442_2471 or BN442_5651. KEGG R00212.
- H(+) + CO(2) + reduced ferredoxin + acetyl-CoA(4-) ⇌ CoA + oxidized ferredoxin + pyruvate in the intracellular. pyruvate:ferredoxin 2-oxidoreductase (CoA-acetylating) (EC 1.2.7.-, 1.2.7.1), encoded by BN442_2451 or BN442_2461 or BN442_2471 or BN442_5651. KEGG R01196.

Subsystem: Butanoate metabolism